Pyrimidine metabolism in Campylobacter jejuni subsp. jejuni
Subsystem of 32022.895 (emmamglass/PATHGENN), a genome-scale metabolic model of Campylobacter jejuni subsp. jejuni. It holds 34 reactions and 31 genes.
The model file names no subsystems; reactions are grouped by the subsystem or pathway that their identifiers have in BiGG, VMH, KEGG or MetaCyc, so a group may be only a fragment of its pathway.
Gene identifiers with a prefix, such as cjn:ICDCCJ07001_217, appear to be sequence matches in KEGG and can belong to other species.

1. OPRT, EC 2.4.2.10
   Orotidylic acid + PPi + H+ <=> PRPP + Orotate  (cytosol)
   Genes: cjn:ICDCCJ07001_217

2. UMP diphosphorylase, EC 2.4.2.9
   Uracil + PRPP => PPi + H+ + UMP  (cytosol)
   Genes: cje:Cj1286c

3. Ump Kinase, EC 2.7.4.14, 2.7.4.22, 2.7.4.4
   ATP + H+ + UMP <=> ADP + UDP  (cytosol)
   Genes: cjj:CJJ81176_1290

4. Rxnqt-4150, EC 3.1.3.5
   H2O + UMP => Uridine + Phosphate  (cytosol)
   Genes: cje:Cj0293 or hip:CGSHiEE_04680 or tnr:Thena_1171

5. (S)-dihydroorotate:quinone oxidoreductase, EC 1.3.5.2
   S-Dihydroorotate + Chinone <=> Orotate + Quinol  (cytosol)
   Genes: cju:C8J_0755

6. (S)-Dihydroorotate:Nad+ Oxidoreductase, EC 1.3.1.14, 1.3.3.2
   NAD + S-Dihydroorotate <=> NADH + H+ + Orotate  (cytosol)
   Genes: brm:Bmur_2402

7. ODCase, EC 4.1.1.23
   H+ + Orotidylic acid => CO2 + UMP  (cytosol)
   Genes: cjer:H730_02470

8. Cytidine-5'-Monophosphate Phosphoribohydrolase, EC 3.2.2.10
   H2O + CMP <=> Cytosine + alpha-D-Ribose 5-phosphate  (cytosol)
   Genes: gni:GNIT_2476

9. CARBPSYN-RXN, EC 6.3.5.5
   H2O + 2 ATP + L-Glutamine + H2CO3 => 2 ADP + Phosphate + L-Glutamate + 2 H+ + Carbamoylphosphate  (cytosol)
   Genes: cje:Cj1494c or haxi:HAALTHF_04080n or cjej:N564_00263

10. ASPCARBTRANS-RXN, EC 2.1.3.2
   Carbamoylphosphate + L-Aspartate => N-Carbamoyl-L-aspartate + Phosphate + H+  (cytosol)
   Genes: cjw:PJ18_05445

11. Dihydroorotase, EC 3.5.2.3
   H+ + N-Carbamoyl-L-aspartate <=> H2O + S-Dihydroorotate  (cytosol)
   Genes: cju:C8J_1139 or cji:CJSA_0236

12. 5'-Nucleotidase (Dcmp), EC 3.1.3.-, 3.1.3.5
   dCMP + H2O => Deoxycytidine + Phosphate  (cytosol)
   Genes: cje:Cj0293 or fsa:C5Q98_00870 or hip:CGSHiEE_04680 or tnr:Thena_1171

13. Cytidine-5'-Monophosphate Phosphohydrolase, EC 3.1.3.5, 3.1.3.91
   H2O + CMP => Cytidine + Phosphate  (cytosol)
   Genes: cje:Cj0293 or hip:CGSHiEE_04680 or tnr:Thena_1171

14. P1,P4-Bis(5'-Uridyl)-Tetraphosphate Uridylohydrolase, EC 3.6.1.17
   UppppU + H2O => UTP + H+ + UMP  (cytosol)
   Genes: nox:C5F49_07400

15. CTP synthase, EC 6.3.4.2
   UTP + H2O + ATP + L-Glutamine => ADP + Phosphate + L-Glutamate + CTP + 2 H+  (cytosol)
   Genes: cjw:PJ18_00130 or hhm:BN341_18130

16. CTP aminohydrolase, EC 3.5.4.13
   H2O + CTP + H+ <=> NH3 + UTP  (cytosol)
   Genes: cje:Cj1292

17. Utp:Ammonia Ligase (Adp-Forming), EC 6.3.4.2
   ATP + NH3 + UTP => ADP + Phosphate + CTP + 2 H+  (cytosol)
   Genes: cjw:PJ18_00130 or hhm:BN341_18130

18. ATP:CDP phosphotransferase, EC 2.7.4.6
   ATP + CDP <=> ADP + CTP  (cytosol)
   Genes: cje:Cj0332c

19. ATP:UDP phosphotransferase, EC 2.7.4.6
   ATP + UDP <=> ADP + UTP  (cytosol)
   Genes: cje:Cj0332c

20. 3-Hydroxypropionate:Nadp+ Oxidoreductase, EC 1.1.1.-, 1.1.1.298
   Hydracrylic acid + NADP <=> 3-Oxopropanoate + NADPH + H+  (cytosol)
   Genes: cjz:M635_08450

21. Atp:2'-Deoxy-5-Hydroxymethylcytidine-5'-Diphosphate Phosphotransferase, EC 2.7.4.6
   2'-Deoxy-5-hydroxymethylcytidine-5'-diphosphate + ATP <=> 2'-Deoxy-5-hydroxymethylcytidine-5'-triphosphate + ADP  (cytosol)
   Genes: cje:Cj0332c

22. Thioredoxin Reductase (Nadph), EC 1.6.4.5, 1.8.1.9
   NADPH + H+ + trdox <=> NADP + trdrd  (cytosol)
   Genes: cje:Cj0146c or cje:Cj0559 or tsm:ASU32_13775

23. 2'-Deoxyuridine 5'-diphosphate:oxidized-thioredoxin, EC 1.17.4.1
   UDP + trdrd <=> H2O + dUDP + trdox  (cytosol)
   Genes: cjq:UC78_0023 or cje:Cj0231c

24. ATP:dUMP phosphotransferase, EC 2.7.4.4, 2.7.4.9
   ATP + H+ + dUMP <=> dUDP + ADP  (cytosol)
   Genes: cjer:H730_04695

25. Dudp Phosphotransferase, EC 2.7.4.6
   ATP + dUDP <=> ADP + dUTP  (cytosol)
   Genes: cje:Cj0332c

26. Dutp Pyrophosphatase, EC 3.6.1.19, 3.6.1.23
   dUTP + H2O => PPi + 2 H+ + dUMP  (cytosol)
   Genes: cjy:QZ67_01511

27. 5'-Nucleotidase (Dump), EC 3.1.3.5
   dUMP + H2O => Deoxyuridine + Phosphate  (cytosol)
   Genes: cje:Cj0293 or fsa:C5Q98_00870 or hip:CGSHiEE_04680 or tnr:Thena_1171

28. 5,10-Methylenetetrahydrofolate,Nadph:Dump C-Methyltransferase, EC 2.1.1.148
   5-10-Methylenetetrahydrofolate + dUMP + FADH2 <=> FAD + Tetrahydrofolate + dTMP  (cytosol)
   Genes: cju:C8J_0025

29. 5'-nucleotidase (dTMP), EC 3.1.3.35, 3.1.3.5
   dTMP + H2O => Thymidine + Phosphate  (cytosol)
   Genes: cje:Cj0293 or fsa:C5Q98_00870 or hip:CGSHiEE_04680 or tnr:Thena_1171

30. Thymidylate Kinase, EC 2.7.4.12, 2.7.4.13, 2.7.4.9
   ATP + H+ + dTMP <=> dTDP + ADP  (cytosol)
   Genes: cjer:H730_04695

31. Dtdp Phosphotransferase, EC 2.7.4.6
   ATP + dTDP <=> ADP + TTP  (cytosol)
   Genes: cje:Cj0332c

32. Dctp Deaminase, EC 3.5.4.13
   dCTP + H2O + H+ <=> NH3 + dUTP  (cytosol)
   Genes: cje:Cj1292

33. 2'-Deoxycytidine diphosphate:oxidized-thioredoxin 2'-oxidoreductase, EC 1.17.4.1
   CDP + trdrd <=> dCDP + H2O + trdox  (cytosol)
   Genes: cjq:UC78_0023 or cje:Cj0231c

34. Dcdp Phosphotransferase, EC 2.7.4.6
   ATP + dCDP <=> ADP + dCTP  (cytosol)
   Genes: cje:Cj0332c